One subsystem of AGORA2 Acinetobacter baumannii Naval 18, a genome-scale metabolic model of Acinetobacter baumannii Naval 18, version 2.01: 4 reactions and 8 genes.

- Malonate + H+ → Acetate + CO2 in the cytosol. Malonate decarboxylase (EC 4.1.1.89), encoded by Acinetobacter_baumannii_Naval_18__.RAST.CDS.4268 and Acinetobacter_baumannii_Naval_18__.RAST.CDS.4266 and unknown gene and Acinetobacter_baumannii_Naval_18__.RAST.CDS.4270 and unknown gene and Acinetobacter_baumannii_Naval_18__.RAST.CDS.4269 and unknown gene. MetaNetX MNXR8903.
- NADP+ + Protein dithiol ⇌ H+ + NADPH + Protein disulfide in the cytosol. NADPH protein-disulfide oxidoreductase, encoded by Acinetobacter_baumannii_Naval_18__.RAST.CDS.1631. MetaNetX MNXR7442.
- Ubiquinone-8 + Tricarballylate → cis-Aconitate + Ubiquinol-8 in the cytosol. Tricarballylate oxidase, encoded by Acinetobacter_baumannii_Naval_18__.RAST.CDS.3919 and Acinetobacter_baumannii_Naval_18__.RAST.CDS.3918. MetaNetX MNXR80843.
- H2O + Peptide-L-methionine + Oxidized thioredoxin ⇌ Peptide-L-methionine (R)-S-oxide + Reduced thioredoxin in the cytosol. Peptide-methionine thioredoxin-disulfide S-oxidoreductase, encoded by Acinetobacter_baumannii_Naval_18__.RAST.CDS.4313. MetaNetX MNXR85179.

Genes: Acinetobacter_baumannii_Naval_18__.RAST.CDS.4268, Acinetobacter_baumannii_Naval_18__.RAST.CDS.4266, Acinetobacter_baumannii_Naval_18__.RAST.CDS.4270, Acinetobacter_baumannii_Naval_18__.RAST.CDS.4269, Acinetobacter_baumannii_Naval_18__.RAST.CDS.1631, Acinetobacter_baumannii_Naval_18__.RAST.CDS.3919, Acinetobacter_baumannii_Naval_18__.RAST.CDS.3918, Acinetobacter_baumannii_Naval_18__.RAST.CDS.4313

Subsystem: Others